Path2Models BMID000000141361: Biosynthesis of type II polyketide products
Organism: Escherichia fergusonii (strain ATCC 35469 / DSM 13698 / CDC 0568-73)
1 reaction and 2 genes.
The model assigns no subsystems; reactions are grouped by the KEGG pathway of their KEGG reaction, so a group may be only a fragment of its pathway. Arrows are two-way because the pipeline did not curate directions.

- 2 H(+) + NADH(2-) + flavin mononucleotide ⇌ FMNH2 + NAD(+) in the intracellular. FMNH2:NAD+ oxidoreductase (EC 1.5.1.-, 1.5.1.29, 1.5.1.39, 1.5.1.41, 1.5.1.42), encoded by EFER_3638 or EFER_1081. KEGG R05705.